Pyrimidine synthesis in Roseburia intestinalis XB6B4
Subsystem of AGORA2 Roseburia intestinalis XB6B4, a genome-scale metabolic model of Roseburia intestinalis XB6B4, version 2.01. It holds 21 reactions and 15 genes.

1. Carbamoyl-Phosphate Synthase (Glutamine-Hydrolysing) (CBPS), EC 6.3.5.5
   2 ATP + L-glutamine + H2O + Bicarbonate -> 2 ADP + Carbamoyl phosphate + L-glutamate + 2 H+ + phosphate  (cytosol)
   Genes: 718255.3.2839_4.peg or 718255.3.2840_1.peg
   Rhea 18636; KEGG R00575; MetaNetX MNXR96485

2. aspartate carbamoyltransferase (ASPCT), EC 2.1.3.2
   L-aspartate + Carbamoyl phosphate -> N-Carbamoyl-L-aspartate + H+ + phosphate  (cytosol)
   Genes: 718255.3.1278_5.peg
   Rhea 20016; KEGG R01397; MetaNetX MNXR96080

3. Dihydroorotase (DHORTS), EC 3.5.2.3
   (S)-dihydroorotate + H2O <-> N-Carbamoyl-L-aspartate + H+  (cytosol)
   Genes: 718255.3.3345_6.peg or 718255.3.492_6.peg
   Rhea 24299; KEGG R01993; MetaNetX MNXR97428

4. CTP Synthase (Glutamine) (CTPS2), EC 6.3.4.2
   ATP + L-glutamine + H2O + UTP -> ADP + CTP + L-glutamate + 2 H+ + phosphate  (cytosol)
   Genes: 718255.3.3645_19.peg
   Rhea 26429; KEGG R00573; MetaNetX MNXR96945

5. Orotidine-5-phosphate pyrophosphate phosphoribosyltransferase (OROTPT), EC 2.4.2.10
   Orotate + 5-Phospho-alpha-D-ribose 1-diphosphate -> Orotidine 5-phosphate + Diphosphate  (cytosol)
   Genes: 718255.3.3313_13.peg
   MetaNetX MNXR69599

6. Orotidine-5-Phosphate Decarboxylase (OMPDC), EC 4.1.1.23
   H+ + Orotidine 5-phosphate -> CO2 + UMP  (cytosol)
   Genes: 718255.3.159_14.peg
   Rhea 11599; KEGG R00965; MetaNetX MNXR102190

7. Uridine Kinase (ATP:Uridine) (URIK1), EC 2.7.1.213, 2.7.1.48
   ATP + Uridine -> ADP + H+ + UMP  (cytosol)
   Genes: RO1_12620 or RO1_39280
   KEGG R00964; MetaNetX MNXR105162

8. cytidine kinase (dCTP:Cytidine) (URIK10), EC 2.7.1.48
   Cytidine + dCTP -> CMP + dCDP + H+  (cytosol)
   Genes: RO1_12620
   MetaNetX MNXR73903

9. cytidine kinase (dUTP:Cytidine) (URIK11), EC 2.7.1.48
   Cytidine + dUTP -> CMP + dUDP + H+  (cytosol)
   Genes: RO1_12620
   MetaNetX MNXR73904

10. cytidine kinase (dATP:Cytidine) (URIK12), EC 2.7.1.48
   Cytidine + dATP -> CMP + dADP + H+  (cytosol)
   Genes: RO1_12620
   MetaNetX MNXR59265

11. cytidine kinase (dGTP:Cytidine) (URIK13), EC 2.7.1.48
   Cytidine + dGTP -> CMP + dGDP + H+  (cytosol)
   Genes: RO1_12620
   MetaNetX MNXR73843

12. cytidine kinase (dTTP:Cytidine) (URIK14), EC 2.7.1.48
   Cytidine + dTTP -> CMP + dTDP + H+  (cytosol)
   Genes: RO1_12620
   MetaNetX MNXR73844

13. uridine kinase (GTP:Uridine) (URIK2), EC 2.7.1.48
   GTP + Uridine -> GDP + H+ + UMP  (cytosol)
   Genes: RO1_12620 or RO1_39280
   KEGG R00968; MetaNetX MNXR105163

14. uridine kinase (ITP:Uridine) (URIK3), EC 2.7.1.48
   ITP(3-) + Uridine -> H+ + IDP(3-) + UMP  (cytosol)
   Genes: RO1_12620 or RO1_39280
   KEGG R00970; MetaNetX MNXR105164

15. uridine kinase (UTP:Uridine) (URIK4), EC 2.7.1.48
   Uridine + UTP -> H+ + UDP + UMP  (cytosol)
   Genes: RO1_12620
   MetaNetX MNXR73712

16. uridine kinase (dCTP:Uridine) (URIK5), EC 2.7.1.48
   dCTP + Uridine -> dCDP + H+ + UMP  (cytosol)
   Genes: RO1_12620
   MetaNetX MNXR73895

17. uridine kinase (dUTP:Uridine) (URIK6), EC 2.7.1.48
   dUTP + Uridine -> dUDP + H+ + UMP  (cytosol)
   Genes: RO1_12620
   MetaNetX MNXR73896

18. uridine kinase (dATP:Uridine) (URIK7), EC 2.7.1.48
   dATP + Uridine -> dADP + H+ + UMP  (cytosol)
   Genes: RO1_12620
   MetaNetX MNXR59266

19. uridine kinase (dGTP:Uridine) (URIK8), EC 2.7.1.48
   dGTP + Uridine -> dGDP + H+ + UMP  (cytosol)
   Genes: RO1_12620
   MetaNetX MNXR73814

20. uridine kinase (dTTP:Uridine) (URIK9), EC 2.7.1.48
   dTTP + Uridine -> dTDP + H+ + UMP  (cytosol)
   Genes: RO1_12620
   MetaNetX MNXR73845

21. yUMP synthetase (YUMPS), EC 4.2.1.70
   alpha-D-Ribose 5-phosphate + uracil <-> H2O + Pseudouridine 5-phosphate  (cytosol)
   Genes: (RO1_17880 and RO1_10180) or (unknown gene and RO1_14060 and RO1_14040 and unknown genes and RO1_09210)
   MetaNetX MNXR70083

Genes: 718255.3.1278_5.peg, 718255.3.2839_4.peg, 718255.3.2840_1.peg, 718255.3.3645_19.peg, 718255.3.3345_6.peg, 718255.3.492_6.peg, 718255.3.159_14.peg, 718255.3.3313_13.peg, RO1_12620, RO1_39280, RO1_17880, RO1_10180, RO1_14060, RO1_14040, RO1_09210